Klebsiella_oxytoca_Metacyc (JunGeng/Microbiota-D3): gluconeogenesis III
Organism: Klebsiella oxytoca
11 reactions and 18 genes.

- 2-phospho-D-glycerate <-> 3-phospho-D-glycerate in the system. 2,3-bisphosphoglycerate-dependent phosphoglycerate mutase (EC 5.4.2.11), encoded by gpmA [WP_004100351.1].
- ATP + 3-phospho-D-glycerate <-> ADP + 3-phospho-D-glyceroyl-phosphate in the system. phosphoglycerate kinase;3-phosphoglycerate kinase (EC 2.7.2.3), encoded by WP_004125049.1.
- D-glyceraldehyde 3-phosphate + NAD+ + phosphate <-> 3-phospho-D-glyceroyl-phosphate + NADH + H+ in the system. glyceraldehyde-3-phosphate dehydrogenase;NAD-dependent glyceraldehyde-3-phosphate dehydrogenase;NAD+-dependent glyceraldehyde-3-phosphate dehydrogenase;glyceraldehyde 3-phosphate dehydrogenase (EC 1.2.1.12), encoded by WP_004138295.1 or WP_004850532.1.
- beta-D-fructose 1,6-bisphosphate + H2O -> beta-D-fructofuranose 6-phosphate + phosphate in the system. fructose-1,6-bisphosphatase;fructose 1,6-bisphosphatase;fructose-1,6-biphosphate phosphatase (EC 3.1.3.11), encoded by WP_004098053.1 or WP_014227259.1 or WP_014228141.1 or WP_025108127.1.
- D-glucose-6-phosphate <-> beta-D-fructofuranose 6-phosphate in the system. phosphohexose isomerase;phosphoglucose isomerase;glucose-6-phosphate isomerase;Glucose-6-phosphate isomerase;glucose 6-phosphate isomerase (EC 5.3.1.9), encoded by WP_047722736.1.
- beta-D-fructose 1,6-bisphosphate <-> glycerone phosphate + D-glyceraldehyde 3-phosphate in the system. fructose-bisphosphate aldolase;fructose-1,6-bisphosphate aldolase;D-fructose-1,6-bisphosphate D-glyceraldehyde-3-phosphate-lyase (glycerone-phosphate-forming);fructose bisphosphate aldolase;D-fructose 1,6-bisphosphate aldolase (EC 4.1.2.13), encoded by WP_004851066.1 or WP_004852587.1 or WP_009654956.1.
- D-glyceraldehyde 3-phosphate <-> glycerone phosphate in the system. triose phosphate isomerase;D-glyceraldehyde-3-phosphate aldose-ketose-isomerase;triosephosphate isomerase;triose-phosphate isomerase (EC 5.3.1.1), encoded by tpiA [WP_004106939.1].
- 2-phospho-D-glycerate <-> phosphoenolpyruvate + H2O in the system. enolase;phosphoglycerate enolase;phosphopyruvate hydratase (EC 4.2.1.11), encoded by WP_004124327.1 or WP_047722638.1.
- ATP + hydrogencarbonate + pyruvate -> ADP + oxaloacetate + H+ + phosphate in the system. pyruvate carboxylase (EC 6.4.1.1), encoded by WP_047722872.1 or WP_047724533.1.
- (S)-malate + NAD+ <-> NADH + oxaloacetate + H+ in the system. malate dehydrogenase;malate dehydrogenase (NAD-linked);malate dehydrogenase (NAD) (EC 1.1.1.37), encoded by WP_032751499.1.
- D-glucose-6-phosphate + H2O -> D-Glucose + phosphate in the system. glucose-6-phosphatase;glucose-6-phosphate phosphatase (EC 3.1.3.58, 3.1.3.9), encoded by WP_014228141.1.

Genes: gpmA, WP_004138295.1, WP_004850532.1, WP_004098053.1, WP_014227259.1, WP_014228141.1, WP_025108127.1, WP_004851066.1, WP_004852587.1, WP_009654956.1, WP_004124327.1, WP_047722638.1, tpiA, WP_047722872.1, WP_047724533.1, WP_004125049.1, WP_047722736.1, WP_032751499.1